Exchange and demand reactions in Saccharomyces cerevisiae S288C
Subsystem of Results_151015_negative_control_0.25_iMM904_NADcorrected_1127_FTHFLm (tlawrence3/Tasmanian-Devil), a genome-scale metabolic model of Saccharomyces cerevisiae S288C. It holds 138 reactions.

Boundary reactions, extracellular space, both ways: 1 3 beta D Glucan; 2_Hydroxybutyrate; 2 methylbutyl acetate; 2_methylbutyraldehyde; 2 methyl 1 butanol; 2_methylpropanal; 2_phenylethanol; 3 Carboxy 3 hydroxy 4 methylpentanoate; 3_Methylbutanal; S 3 Methyl 2 oxopentanoate; 4_Aminobutanoate; 4_Aminobenzoate; 5 Amino 4 oxopentanoate; N N bisformyl dityrosine; L_Arabinitol; Acetaldehyde; Acetic_ester; Adenine; 2_Oxoglutarate; L_Alanine; Allantoate; S Adenosyl L methionine; L_Arabinose; L_Arginine; L_Asparagine; L_Aspartate; R R 2 3 Butanediol; Choline; Citrate; CO2; Cytosine; L_Cysteine; Deoxyadenosine; Decanoate n C100; Deoxycytidine; Dodecanoate n C120; Deoxyguanosine; Deoxyinosine; dTTP; Deoxyuridine; episterol; episterol ester yeast specific; Ergosterol; ergosterol ester yeast specific; Ethanolamine; Ethanol; Fe2; fecosterol; fecosterol ester yeast specific; FMN; Formate; D_Fructose; Fumarate; sn Glycero 3 phosphocholine; sn Glycero 3 phospho 1 inositol; D_Galacturonate; D Glucosamine 6 phosphate; Glycolaldehyde; D_Glucose; L_Glutamine; L_Glutamate; Glyoxylate; Glycine; Glycerol; Guanosine; Oxidized_glutathione; Reduced_glutathione; Guanine; H2O; H; Hexadecanoate n C160; Hexadecenoate n C161; hexacosanoate n C260; L_Histidine; Hypoxanthine; isoamyl_acetate; Isoamyl_alcohol; isobutyl_acetate; isobutyl_alcohol; Indole 3 acetaldehyde; L_Isoleucine; Indole 3 ethanol; myo_Inositol; Inosine; Lanosterol; lanosterol ester yeast specific; L_Leucine; L_Lysine; L_Malate; D_Mannose; L_Methionine; Nicotinamide adenine dinucleotide phosphate; Ammonium; NMN; O2; Oxaloacetate; octadecanoate n C180; octadecenoate n C181; octadecadienoate n C182; Ornithine; Phenylacetaldehyde; Adenosine 3 5 bisphosphate; Phosphatidylcholine yeast specific; Pectin; L_Phenylalanine; Phenethyl_acetate; Phosphate; R Pantothenate; L_Proline; phosphatidyl 1D myo inositol yeast specific; Putrescine; Pyruvate; Riboflavin; D_Sorbitol; L_Sorbitol; L_Serine; Sulfite; Sulfate; L_Sorbose; Succinate; Sucrose; Thiamin; L_Threonine; Thymine; Thymidine; Trehalose; L_Tryptophan; tetradecanoate n C140; L_Tyrosine; Uracil; Urea; L_Valine; Xanthine; Xanthosine; D_Xylose; Xylitol; zymosterol; zymosterol ester yeast specific.